Glycolysis / Gluconeogenesis in an organism or community that the file does not name
Subsystem of P1_C12 (Mvgnu/glyclact), a genome-scale metabolic model of an organism or community that the file does not name. It holds 22 reactions and 44 genes.
The model file names no subsystems; reactions are grouped by the subsystem or pathway that their identifiers have in BiGG, VMH, KEGG or MetaCyc, so a group may be only a fragment of its pathway.

1. Enolase, EC 4.2.1.11
   D-Glycerate 2-phosphate <-> H2O + Phosphoenolpyruvate  (cytosol)
   Genes: FDLLJNEI_04147

2. Pyruvate kinase, EC 2.7.1.40
   ADP + H+ + Phosphoenolpyruvate -> ATP + Pyruvate  (cytosol)
   Genes: FDLLJNEI_00484 or FDLLJNEI_00550 or FDLLJNEI_00811

3. Pyruvate dehydrogenase, EC 1.2.1.51, 1.2.4.1, 1.8.1.4, 2.3.1.12
   CoA + NAD+ + Pyruvate -> Acetyl-CoA + CO2 + NADH  (cytosol)
   Genes: (FDLLJNEI_03471 and FDLLJNEI_03473) or (FDLLJNEI_03471 and FDLLJNEI_03472 and FDLLJNEI_03473)

4. Phosphoenolpyruvate synthase, EC 2.7.9.2
   ATP + H2O + Pyruvate -> AMP + 2 H+ + Phosphoenolpyruvate + Phosphate  (cytosol)
   Genes: FDLLJNEI_00779

5. Glucose-1-phosphatase, EC 3.1.3.10
   D-Glucose 1-phosphate + H2O -> D-Glucose + Phosphate  (cytosol)
   Genes: FDLLJNEI_02580 or FDLLJNEI_03305 or FDLLJNEI_04218

6. Hexokinase (D-glucose:ATP), EC 2.7.1.1, 2.7.1.2
   ATP + D-Glucose -> ADP + D-Glucose 6-phosphate + H+  (cytosol)
   Genes: FDLLJNEI_00008 or FDLLJNEI_00951 or FDLLJNEI_03376 or FDLLJNEI_03897

7. Glucose-6-phosphate phosphatase, EC 3.1.3.58, 3.1.3.9
   D-Glucose 6-phosphate + H2O -> D-Glucose + Phosphate  (cytosol)
   Genes: FDLLJNEI_00194 or FDLLJNEI_03305 or FDLLJNEI_04595

8. Glucose-6-phosphate isomerase, EC 5.3.1.9
   D-Glucose 6-phosphate <-> D-Fructose 6-phosphate  (cytosol)
   Genes: FDLLJNEI_03569 or FDLLJNEI_04339

9. Fructose 6-phosphate aldolase, EC 4.1.2
   D-Fructose 6-phosphate <-> Dihydroxyacetone + Glyceraldehyde 3-phosphate  (cytosol)
   Genes: FDLLJNEI_00197 or FDLLJNEI_04301

10. Fructose-bisphosphate aldolase, EC 4.1.2.13
   D-Fructose 1,6-bisphosphate <-> Dihydroxyacetone phosphate + Glyceraldehyde 3-phosphate  (cytosol)
   Genes: FDLLJNEI_00626 or FDLLJNEI_01848 or FDLLJNEI_02497 or FDLLJNEI_02498 or FDLLJNEI_03118 or FDLLJNEI_04403

11. Triose-phosphate isomerase, EC 5.3.1.1
   Dihydroxyacetone phosphate <-> Glyceraldehyde 3-phosphate  (cytosol)
   Genes: FDLLJNEI_04273

12. Glyceraldehyde-3-phosphate dehydrogenase, EC 1.2.1.12, 1.2.1.59
   Glyceraldehyde 3-phosphate + NAD+ + Phosphate <-> 3-Phospho-D-glyceroyl phosphate + H+ + NADH  (cytosol)
   Genes: FDLLJNEI_00618 or FDLLJNEI_00849

13. Glyceraldehyde-3-phosphate dehydrogenase (NAD(P)+) (phosphorylating), EC 1.2.1.13, 1.2.1.59
   3-Phospho-D-glyceroyl phosphate + H+ + NADPH -> Glyceraldehyde 3-phosphate + NADP+ + Phosphate  (cytosol)
   Genes: FDLLJNEI_00849

14. Phosphoglycerate kinase, EC 2.7.2.3
   3-Phospho-D-glycerate + ATP <-> 3-Phospho-D-glyceroyl phosphate + ADP  (cytosol)
   Genes: FDLLJNEI_01849

15. Phosphofructokinase, EC 2.7.1.11
   ATP + D-Fructose 6-phosphate -> ADP + D-Fructose 1,6-bisphosphate + H+  (cytosol)
   Genes: FDLLJNEI_00671 or FDLLJNEI_04269

16. Fructose-bisphosphatase, EC 3.1.3.11
   D-Fructose 1,6-bisphosphate + H2O -> D-Fructose 6-phosphate + Phosphate  (cytosol)
   Genes: FDLLJNEI_01853 or FDLLJNEI_02580 or FDLLJNEI_03696 or FDLLJNEI_04277

17. Glucose-1-phosphatase, EC 3.1.3.10
   D-Glucose 1-phosphate + H2O -> D-Glucose + Phosphate  (periplasm)
   Genes: FDLLJNEI_00404 or FDLLJNEI_01447

18. Glucose-1-phosphate adenylyltransferase, EC 2.7.7.27
   ATP + D-Glucose 1-phosphate + H+ -> ADPglucose + Diphosphate  (cytosol)
   Genes: FDLLJNEI_02286

19. Phosphoglucomutase, EC 5.4.2.2, 5.4.2.5
   D-Glucose 1-phosphate <-> Alpha-D-glucose 6 phosphate  (cytosol)

20. Phosphoglycerate mutase, EC 5.4.2.1, 5.4.2.11, 5.4.2.12
   D-Glycerate 2-phosphate <-> 3-Phospho-D-glycerate  (cytosol)
   Genes: FDLLJNEI_00104 or FDLLJNEI_02453 or FDLLJNEI_03600

21. 1,4-alpha-glucan branching enzyme (glycogen -> bglycogen), EC 2.4.1.18
   Glycogen C6H10O5 -> Branching glycogen  (cytosol)
   Genes: FDLLJNEI_02288

22. Glycogen debranching enzyme (bglycogen -> glycogen), EC 2.4.1.18
   Branching glycogen -> Glycogen C6H10O5  (cytosol)
   Genes: FDLLJNEI_02287

Genes: FDLLJNEI_04147, FDLLJNEI_00197, FDLLJNEI_04301, FDLLJNEI_00626, FDLLJNEI_01848, FDLLJNEI_02497, FDLLJNEI_02498, FDLLJNEI_03118, FDLLJNEI_04403, FDLLJNEI_01853, FDLLJNEI_02580, FDLLJNEI_03696, FDLLJNEI_04277, FDLLJNEI_03305, FDLLJNEI_04218, FDLLJNEI_00404, FDLLJNEI_01447, FDLLJNEI_00194, FDLLJNEI_04595, FDLLJNEI_00618, FDLLJNEI_00849, FDLLJNEI_02288, FDLLJNEI_02287, FDLLJNEI_02286, FDLLJNEI_00008, FDLLJNEI_00951, FDLLJNEI_03376, FDLLJNEI_03897, FDLLJNEI_03471, FDLLJNEI_03473, FDLLJNEI_03472, FDLLJNEI_00671, FDLLJNEI_04269, FDLLJNEI_03569, FDLLJNEI_04339, FDLLJNEI_01849, FDLLJNEI_00104, FDLLJNEI_02453, FDLLJNEI_03600, FDLLJNEI_00779, FDLLJNEI_00484, FDLLJNEI_00550, FDLLJNEI_00811, FDLLJNEI_04273